A KEGG organism pathway
Organism: Burkholderia oklahomensis C6786 (Prokaryotes > Bacteria > Betaproteobacteria > Burkholderia)
Genes are placed on KEGG's reference pathway by orthology. The organism may not use every step.

## Reaction sequence 1
1) Acetyl-CoA + Oxaloacetate <=> Citrate. Citrate + CoA <=> Acetyl-CoA + H2O + Oxaloacetate (R00351, EC 2.3.3.1, 2.3.3.5). Catalysed by citrate synthase: gltA (BG90_4676), BG90_746; 2-methylcitrate synthase: BG90_3812.
2) Citrate <=> cis-Aconitate. Citrate <=> cis-Aconitate + H2O (R01325, EC 4.2.1.3). Catalysed by aconitate hydratase A / 2-methylisocitrate dehydratase: acnA (BG90_4665).
3) cis-Aconitate <=> Isocitrate. Isocitrate <=> cis-Aconitate + H2O (R01900, EC 4.2.1.3). Catalysed by aconitate hydratase A / 2-methylisocitrate dehydratase: acnA.
4) Isocitrate => Glyoxylate. Isocitrate <=> Succinate + Glyoxylate (R00479, EC 4.1.3.1). Catalysed by isocitrate/methylisocitrate lyase: aceA (BG90_2948).
5) Acetyl-CoA + Glyoxylate <=> (S)-Malate. (S)-Malate + CoA <=> Acetyl-CoA + H2O + Glyoxylate (R00472, EC 2.3.3.9). Catalysed by malate synthase: aceB (BG90_2944), glcB (BG90_6158).
6) (S)-Malate <=> Oxaloacetate. (S)-Malate + NAD+ <=> Oxaloacetate + NADH + H+ (R00342, EC 1.1.1.37). Catalysed by malate dehydrogenase: mdh (BG90_4669).

## Further reactions
Acetyl-CoA => Acetoacetyl-CoA. 2 Acetyl-CoA <=> CoA + Acetoacetyl-CoA (R00238, EC 2.3.1.9). Catalysed by acetyl-CoA C-acetyltransferase: BG90_1217, BG90_1515, BG90_3240, BG90_3246.
Acetoacetyl-CoA => (R)-3-Hydroxybutanoyl-CoA. (R)-3-Hydroxybutanoyl-CoA + NADP+ <=> Acetoacetyl-CoA + NADPH + H+ (R01977, EC 1.1.1.36). Catalysed by acetoacetyl-CoA reductase: phbB-1 (BG90_3241), phbB (BG90_4459).
2-Phosphoglycolate => Glycolate. 2-Phosphoglycolate + H2O <=> Glycolate + Orthophosphate (R01334, EC 3.1.3.18). Catalysed by phosphoglycolate phosphatase: gph (BG90_1983), BG90_2643, BG90_5099.
Glycolate + Oxygen <=> Glyoxylate + Hydrogen peroxide (R00475, EC 1.1.3.15). Catalysed by glycolate dehydrogenase FAD-linked subunit: BG90_2218, glcD (BG90_3668); glycolate dehydrogenase FAD-binding subunit: BG90_2217; glycolate dehydrogenase iron-sulfur subunit: BG90_2216, BG90_6160.
Hydrogen peroxide => Oxygen. 2 Hydrogen peroxide <=> Oxygen + 2 H2O (R00009, EC 1.11.1.6). Catalysed by catalase: BG90_3932.
Glyoxylate + L-Glutamate => 2-Oxoglutarate + Glycine. Glycine + 2-Oxoglutarate <=> Glyoxylate + L-Glutamate (R00372, EC 2.6.1.-). Catalysed by 2-aminoadipate transaminase: BG90_4993, BG90_509.
Glyoxylate => Glycine. L-Alanine + Glyoxylate <=> Pyruvate + Glycine (R00369, EC 2.6.1.-). Catalysed by 2-aminoadipate transaminase: BG90_4993, BG90_509.
Glycine => L-Serine. 5,10-Methylenetetrahydrofolate + Glycine + H2O <=> Tetrahydrofolate + L-Serine (R00945, EC 2.1.2.1). Catalysed by glycine hydroxymethyltransferase: BG90_2308, glyA2 (BG90_5942).
Hydroxypyruvate => D-Glycerate. D-Glycerate + NAD+ <=> Hydroxypyruvate + NADH + H+ (R01388, EC 1.1.1.81). Catalysed by glyoxylate/hydroxypyruvate/2-ketogluconate reductase: BG90_2633, ghrB (BG90_3288); glyoxylate/hydroxypyruvate reductase: BG90_1263, BG90_4085, BG90_72.
Hydroxypyruvate => D-Glycerate. D-Glycerate + NADP+ <=> Hydroxypyruvate + NADPH + H+ (R01392, EC 1.1.1.79, 1.1.1.81). Catalysed by glyoxylate/hydroxypyruvate/2-ketogluconate reductase: BG90_2633, ghrB; glyoxylate/hydroxypyruvate reductase: BG90_1263, BG90_4085, BG90_72.
Glycine => Ammonia. Glycine + Tetrahydrofolate + NAD+ <=> 5,10-Methylenetetrahydrofolate + Ammonia + CO2 + NADH + H+ (R01221, EC 1.4.1.27). Catalysed by glycine cleavage system P protein (glycine dehydrogenase): gcvP (BG90_1647); dihydrolipoyl dehydrogenase: lpdA (BG90_2810), lpdA (BG90_3566), lpdA (BG90_3967); glycine cleavage system T protein (aminomethyltransferase): gcvT (BG90_1649); glycine cleavage system H protein: gcvH (BG90_1648).
Glyoxylate => 2-Hydroxy-3-oxopropanoate. 2 Glyoxylate <=> 2-Hydroxy-3-oxopropanoate + CO2 (R00013, EC 4.1.1.47). Catalysed by tartronate-semialdehyde synthase: gcl (BG90_3146).
Oxalate => Formate. Oxalate <=> Formate + CO2 (R00522, EC 4.1.1.2). Catalysed by oxalate decarboxylase: BG90_5464.
Formate <=> CO2. Formate + NAD+ <=> H+ + CO2 + NADH (R00519, EC 1.17.1.9). Catalysed by formate dehydrogenase major subunit: BG90_2557, BG90_4742, fdnG (BG90_4743); formate dehydrogenase iron-sulfur subunit: BG90_2558, fdxH (BG90_4744); formate dehydrogenase subunit delta: BG90_2556; formate dehydrogenase subunit gamma: BG90_2559, BG90_4745.
Glycolate <=> Glyoxylate. Glycolate + NADP+ <=> Glyoxylate + NADPH + H+ (R00465, EC 1.1.1.79). Catalysed by glyoxylate/hydroxypyruvate/2-ketogluconate reductase: BG90_2633, ghrB; glyoxylate/hydroxypyruvate reductase: BG90_1263, BG90_4085, BG90_72.
Glycolate => Glyoxylate. Glycolate + Acceptor <=> Glyoxylate + Reduced acceptor (R00476, EC 1.1.99.14). Catalysed by glycolate dehydrogenase FAD-linked subunit: BG90_2218, glcD; glycolate dehydrogenase FAD-binding subunit: BG90_2217; glycolate dehydrogenase iron-sulfur subunit: BG90_2216, BG90_6160.
L-Glutamate => L-Glutamine. ATP + L-Glutamate + Ammonia <=> ADP + Orthophosphate + L-Glutamine (R00253, EC 6.3.1.2). Catalysed by glutamine synthetase: BG90_2761, glnA (BG90_2788), glnA (BG90_4265), BG90_5248, BG90_6023.
Hydroxypyruvate <=> 2-Hydroxy-3-oxopropanoate (R01394, EC 5.3.1.22). Catalysed by hydroxypyruvate isomerase: hyi (BG90_3145).
D-Glycerate <=> 2-Hydroxy-3-oxopropanoate. D-Glycerate + NAD+ <=> 2-Hydroxy-3-oxopropanoate + NADH + H+ (R01745, EC 1.1.1.60). Catalysed by 2-hydroxy-3-oxopropionate reductase: BG90_3144.
D-Glycerate <=> 2-Hydroxy-3-oxopropanoate. D-Glycerate + NADP+ <=> 2-Hydroxy-3-oxopropanoate + NADPH + H+ (R01747, EC 1.1.1.60). Catalysed by 2-hydroxy-3-oxopropionate reductase: BG90_3144.
D-Glycerate => 2-Phospho-D-glycerate. D-Glycerate + ATP <=> 2-Phospho-D-glycerate + ADP (R08572, EC 2.7.1.165). Catalysed by glycerate 2-kinase: BG90_3090, BG90_4195.
Acetate => Acetyl-CoA. ATP + Acetate + CoA <=> AMP + Diphosphate + Acetyl-CoA (R00235, EC 6.2.1.1). Catalysed by acetyl-CoA synthetase: BG90_197, BG90_5880, acs (BG90_6111).
4-Hydroxy-2-oxoglutarate <=> Pyruvate + Glyoxylate (R00470, EC 4.1.3.42). Catalysed by 2-dehydro-3-deoxyphosphogluconate aldolase / (4S)-4-hydroxy-2-oxoglutarate aldolase: eda (BG90_2140).
N-Formylderivatives => Formate. Formamide + H2O <=> Formate + Ammonia (R00524, EC 3.5.1.49). Catalysed by formamidase: BG90_4760.
N-Formylderivatives => Formate. N-Formyl-L-glutamate + H2O <=> Formate + L-Glutamate (R00525, EC 3.5.1.68). Catalysed by N-formylglutamate deformylase: hutG (BG90_2759).
N-Formylderivatives => Formate. 10-Formyltetrahydrofolate + H2O <=> Formate + Tetrahydrofolate (R00944, EC 3.5.1.10). Catalysed by formyltetrahydrofolate deformylase: purU (BG90_1043), purU (BG90_5931).
N-Formylderivatives => Formate. L-Formylkynurenine + H2O <=> Formate + L-Kynurenine (R01959, EC 3.5.1.9). Catalysed by arylformamidase: kynB (BG90_787).
meso-Tartaric acid <=> 2-Hydroxy-3-oxosuccinate. meso-Tartaric acid + NAD+ <=> 2-Hydroxy-3-oxosuccinate + NADH + H+ (R02545, EC 1.1.1.93). Catalysed by tartrate dehydrogenase/decarboxylase / D-malate dehydrogenase: BG90_4078.
(R,R)-Tartaric acid <=> 2-Hydroxy-3-oxosuccinate. (R,R)-Tartaric acid + NAD+ <=> 2-Hydroxy-3-oxosuccinate + NADH + H+ (R06180, EC 1.1.1.93). Catalysed by tartrate dehydrogenase/decarboxylase / D-malate dehydrogenase: BG90_4078.

The pathway described above: Glyoxylate and dicarboxylate metabolism - Burkholderia oklahomensis C6786
KEGG pathway boc00630
Class: Metabolism > Carbohydrate metabolism

## Modules complete in this genome
Glyoxylate cycle (M00012)
Glycine cleavage system (M00621)
